Aliivibrio_sp_A13_bc59_testmultiplegenomes (TheMEMOLab/SalmonMicrobialGenomeAtlas_SMGA), a genome-scale metabolic model of an organism or community that the file does not name: subsystems with one or two reactions

Butanoate metabolism
1. (S)-3-Hydroxybutanoyl-coa[c] 3-epimerase
   (S)-3-hydroxybutanoyl-CoA(4-) ⇌ (R)-3-hydroxybutanoyl-CoA(4-)  (cytosol)
   Genes: Aliivibrio_sp._A13_bc59__testmultiplegenomes.RAST.CDS.2345 or Aliivibrio_sp._A13_bc59__testmultiplegenomes.RAST.CDS.1550
2. acyl-CoA dehydrogenase (butanoyl-CoA), EC 1.3.1.44, 1.3.1.9, 1.3.99.2
   crotonoyl-CoA(4-) + H+ + NADH ⇌ Butanoyl-CoA + NAD+  (cytosol)
   Genes: Aliivibrio_sp._A13_bc59__testmultiplegenomes.RAST.CDS.468

Aminobenzoate degradation
1. 4-Nitrophenyl phosphate phosphohydrolase
   4-nitrophenyl phosphate(2-) + H2O → H+ + phosphate + 4-Hydroxynitrobenzene, p-Nitrophenol  (cytosol)
   Genes: Aliivibrio_sp._A13_bc59__testmultiplegenomes.RAST.CDS.674 or Aliivibrio_sp._A13_bc59__testmultiplegenomes.RAST.CDS.1069

Nucleotide sugar metabolism
1. Glucose-1-Phosphate Thymidylyltransferase, EC 2.7.7.24
   dTTP + D-Glucose 1-phosphate + H+ → dTDP-glucose(2-) + Diphosphate  (cytosol)
2. DTDPglucose 4, 6-Dehydratase, EC 4.2.1.46
   dTDP-glucose(2-) → dTDP-4-dehydro-6-deoxy-alpha-D-glucose(2-) + H2O  (cytosol)

Miscellaneous
1. Carboxylic Acid Dissociation
   CO2 + H2O ⇌ H+ + Bicarbonate  (cytosol)
   Genes: Aliivibrio_sp._A13_bc59__testmultiplegenomes.RAST.CDS.2724 or Aliivibrio_sp._A13_bc59__testmultiplegenomes.RAST.CDS.1386

Biosynthesis of siderophore group nonribosomal peptides
1. isochorismatase, EC 3.3.2.1
   H2O + Isochorismate → 2,3-Dihydro-2,3-dihydroxybenzoate + Pyruvate  (cytosol)
   Genes: Aliivibrio_sp._A13_bc59__testmultiplegenomes.RAST.CDS.4082 or Aliivibrio_sp._A13_bc59__testmultiplegenomes.RAST.CDS.4021 or Aliivibrio_sp._A13_bc59__testmultiplegenomes.RAST.CDS.3415 or Aliivibrio_sp._A13_bc59__testmultiplegenomes.RAST.CDS.4081

Squalene and cholesterol synthesis
1. Isopentenyl-Diphosphate D-Isomerase, EC 5.3.3.2
   Isopentenyl diphosphate ⇌ Dimethylallyl diphosphate  (cytosol)
   Genes: Aliivibrio_sp._A13_bc59__testmultiplegenomes.RAST.CDS.4180 or Aliivibrio_sp._A13_bc59__testmultiplegenomes.RAST.CDS.1906

Histone phosphorylation
1. Protein-N(pai)-phosphohistidine:sugar N(pai)-phosphotransferase
   H+ + Protein N-pros-phosphohistidine + L-Sorbose ⇌ Protein histidine + L-Sorbose 1-phosphate  (cytosol)
   Genes: Aliivibrio_sp._A13_bc59__testmultiplegenomes.RAST.CDS.3764
2. Protein-N(pai)-phosphohistidine:sugar N(pai)-phosphotransferase
   galactitol + Protein N-pros-phosphohistidine → Galactitol 1-phosphate + Protein histidine  (cytosol)
   Genes: Aliivibrio_sp._A13_bc59__testmultiplegenomes.RAST.CDS.3272 or Aliivibrio_sp._A13_bc59__testmultiplegenomes.RAST.CDS.3761 or (Aliivibrio_sp._A13_bc59__testmultiplegenomes.RAST.CDS.2917 or Aliivibrio_sp._A13_bc59__testmultiplegenomes.RAST.CDS.3600)

Others
1. NADPH protein-disulfide oxidoreductase
   NADP+ + Protein dithiol ⇌ H+ + NADPH + Protein disulfide  (cytosol)
   Genes: Aliivibrio_sp._A13_bc59__testmultiplegenomes.RAST.CDS.2103 or Aliivibrio_sp._A13_bc59__testmultiplegenomes.RAST.CDS.2102
2. Peptide-methionine thioredoxin-disulfide S-oxidoreductase
   H2O + Peptide-L-methionine + Oxidized thioredoxin ⇌ Peptide-L-methionine (R)-S-oxide + Reduced thioredoxin  (cytosol)
   Genes: Aliivibrio_sp._A13_bc59__testmultiplegenomes.RAST.CDS.494 or Aliivibrio_sp._A13_bc59__testmultiplegenomes.RAST.CDS.3301

Selenoamino acid metabolism
1. Selenomethionine Adenosyltransferase, EC 2.5.1.6
   ATP + H2O + selenomethionine → phosphate + Diphosphate + Se-Adenosylselenomethionine  (cytosol)
   Genes: Aliivibrio_sp._A13_bc59__testmultiplegenomes.RAST.CDS.1866